One subsystem of Treponema_bryantii_NK4A124_[TrebryNK4A124_FD] (thh32/MiMiC2), a genome-scale metabolic model of Treponema bryantii NK4A124: 30 reactions and 4 genes.

- NADP + R-3-hydroxypalmitoyl-acyl-carrierprotein- <=> H+ + NADPH + 3-oxohexadecanoyl-acp in the cytosol. (3R)-3-Hydroxypalmitoyl-[acyl-carrier-protein]:NADP+ oxidoreductase (EC 1.1.1.100), encoded by scaffold00007_168353_167583. KEGG R04543; MetaNetX MNXR94946.
- NADP + D-3-Hydroxyhexanoyl-[acp] <=> H+ + NADPH + 3-Oxohexanoyl-[acp] in the cytosol. (3R)-3-Hydroxyhexanoyl-[acyl-carrier-protein]:NADP+ oxidoreductase (EC 1.1.1.100), encoded by scaffold00007_168353_167583. KEGG R04953; MetaNetX MNXR94952.
- NADP + (R)-3-Hydroxybutanoyl-[acyl-carrier protein] <=> H+ + NADPH + Acetoacetyl-ACP in the cytosol. (3R)-3-Hydroxybutanoyl-[acyl-carrier protein]:NADP+ oxidoreductase (EC 1.1.1.100), encoded by scaffold00007_168353_167583. KEGG R04533; MetaNetX MNXR94951.
- NADP + D-3-Hydroxydodecanoyl-[acp] <=> H+ + NADPH + 3-oxododecanoyl-acp in the cytosol. (3R)-3-Hydroxydodecanoyl-[acyl-carrier-protein]:NADP+ oxidoreductase (EC 1.1.1.100), encoded by scaffold00007_168353_167583. KEGG R04964; MetaNetX MNXR94942.
- NADP + (R)-3-Hydroxyoctanoyl-[acyl-carrier protein] <=> H+ + NADPH + 3-oxooctanoyl-acp in the cytosol. (3R)-3-Hydroxyoctanoyl-[acyl-carrier-protein]:NADP+ oxidoreductase (EC 1.1.1.100), encoded by scaffold00007_168353_167583. KEGG R04536; MetaNetX MNXR94953.
- NADP + HMA <=> H+ + NADPH + 3-oxotetradecanoyl-acp in the cytosol. (3R)-3-Hydroxytetradecanoyl-[acyl-carrier-protein]:NADP+ oxidoreductase (EC 1.1.1.100), encoded by scaffold00007_168353_167583. KEGG R04566; MetaNetX MNXR94944.
- H+ + Octanoyl-ACP + Malonyl-acyl-carrierprotein- => CO2 + 3-oxodecanoyl-acp + ACP in the cytosol. Octanoyl-[acyl-carrier protein]:malonyl-[acyl-carrier-protein] C-acyltransferase (decarboxylating) (EC 2.3.1.179, 2.3.1.41), encoded by scaffold00002_371458_372717 or scaffold00010_36186_34948 or scaffold00018_9878_8634. KEGG R04960; MetaNetX MNXR109251.
- H+ + NADPH + 3-oxodecanoyl-acp => NADP + (R)-3-Hydroxydecanoyl-[acyl-carrier protein] in the cytosol. (3R)-3-Hydroxydecanoyl-[acyl-carrier-protein]:NADP+ oxidoreductase (EC 1.1.1.100), encoded by scaffold00007_168353_167583. KEGG R04534; MetaNetX MNXR94941.
- H+ + Malonyl-acyl-carrierprotein- + Myristoyl-ACP => CO2 + 3-oxohexadecanoyl-acp + ACP in the cytosol. Tetradecanoyl-[acyl-carrier protein]:malonyl-[acyl-carrier-protein] C-acyltransferase (decarboxylating) (EC 2.3.1.179, 2.3.1.41), encoded by scaffold00002_371458_372717 or scaffold00010_36186_34948 or scaffold00018_9878_8634. KEGG R04968; MetaNetX MNXR109257.
- H+ + Malonyl-acyl-carrierprotein- + Dodecanoyl-ACP => CO2 + 3-oxotetradecanoyl-acp + ACP in the cytosol. dodecanoyl-[acyl-carrier-protein]:malonyl-[acyl-carrier-protein] C-acyltransferase (decarboxylating) (EC 2.3.1.179, 2.3.1.41), encoded by scaffold00002_371458_372717 or scaffold00010_36186_34948 or scaffold00018_9878_8634. KEGG R04726; MetaNetX MNXR109082.
- H+ + Malonyl-acyl-carrierprotein- + Butyryl-ACP => CO2 + 3-Oxohexanoyl-[acp] + ACP in the cytosol. butyryl-[acyl-carrier protein]:malonyl-[acyl-carrier-protein] C-acyltransferase (decarboxylating) (EC 2.3.1.179, 2.3.1.41), encoded by scaffold00002_371458_372717 or scaffold00010_36186_34948 or scaffold00018_9878_8634. KEGG R04952; MetaNetX MNXR109245.
- H+ + Malonyl-acyl-carrierprotein- + Decanoyl-ACP => CO2 + 3-oxododecanoyl-acp + ACP in the cytosol. Decanoyl-[acyl-carrier protein]:malonyl-[acyl-carrier-protein] C-acyltransferase (decarboxylating) (EC 2.3.1.179, 2.3.1.41), encoded by scaffold00002_371458_372717 or scaffold00010_36186_34948 or scaffold00018_9878_8634. KEGG R04963; MetaNetX MNXR109254.
- H+ + Malonyl-acyl-carrierprotein- + Hexanoyl-ACP => CO2 + 3-oxooctanoyl-acp + ACP in the cytosol. hexanoyl-[acyl-carrier protein]:malonyl-[acyl-carrier-protein] C-acyltransferase (decarboxylating) (EC 2.3.1.179, 2.3.1.41), encoded by scaffold00002_371458_372717 or scaffold00010_36186_34948 or scaffold00018_9878_8634. KEGG R04957; MetaNetX MNXR109248.
- H+ + Malonyl-acyl-carrierprotein- + cis-dec-3-enoyl-[acyl-carrier protein] => CO2 + ACP + 3-oxo-cis-dodec-5-enoyl-[acyl-carrier protein] in the cytosol. 3-oxoacyl-[acyl-carrier-protein] synthase (n-C12:1) (EC 2.3.1.179, 2.3.1.41), encoded by scaffold00002_371458_372717 or scaffold00010_36186_34948 or scaffold00018_9878_8634.
- H+ + NADPH + 3-oxo-cis-dodec-5-enoyl-[acyl-carrier protein] <=> NADP + (R)-3-hydroxy-cis-dodec-5-enoyl-[acyl-carrier protein] in the cytosol. 3-oxoacyl-[acyl-carrier-protein] reductase (n-C12:1) (EC 1.1.1.100), encoded by scaffold00007_168353_167583.
- H+ + Malonyl-acyl-carrierprotein- + cis-dodec-5-enoyl-[acyl-carrier protein] => CO2 + ACP + 3-oxo-cis-myristol-7-eoyl-[acyl-carrier protein] in the cytosol. 3-oxoacyl-[acyl-carrier-protein] synthase (n-C14:1) (EC 2.3.1.179, 2.3.1.41), encoded by scaffold00002_371458_372717 or scaffold00010_36186_34948 or scaffold00018_9878_8634.
- H+ + NADPH + 3-oxo-cis-myristol-7-eoyl-[acyl-carrier protein] <=> NADP + (R)-3-hydroxy-cis-myristol-7-eoyl-[acyl-carrier protein] in the cytosol. 3-oxoacyl-[acyl-carrier-protein] reductase (n-C14:1) (EC 1.1.1.100), encoded by scaffold00007_168353_167583.
- H+ + Malonyl-acyl-carrierprotein- + Tetradecenoyl-ACP => CO2 + ACP + 3-oxo-cis-palm-9-eoyl-[acyl-carrier protein] in the cytosol. 3-oxoacyl-[acyl-carrier-protein] synthase (n-C16:1) (EC 2.3.1.179, 2.3.1.41), encoded by scaffold00002_371458_372717 or scaffold00010_36186_34948 or scaffold00018_9878_8634.
- H+ + NADPH + 3-oxo-cis-palm-9-eoyl-[acyl-carrier protein] <=> NADP + (R)-3-hydroxy-cis-palm-9-eoyl-[acyl-carrier protein] in the cytosol. 3-oxoacyl-[acyl-carrier-protein] reductase (n-C16:1) (EC 1.1.1.100), encoded by scaffold00007_168353_167583.
- H+ + Malonyl-acyl-carrierprotein- + Palmitoyl-ACP => CO2 + ACP + 3-Oxooctadecanoyl-[acyl-carrier protein] in the cytosol. 3-oxoacyl-[acyl-carrier-protein] synthase (n-C18:0) (EC 2.3.1.179, 2.3.1.41), encoded by scaffold00002_371458_372717 or scaffold00010_36186_34948 or scaffold00018_9878_8634.
- H+ + NADPH + 3-Oxooctadecanoyl-[acyl-carrier protein] <=> NADP + R-3-Hydroxyoctadecanoyl-acyl-carrierprotein- in the cytosol. 3-oxoacyl-[acyl-carrier-protein] reductase (n-C18:0) (EC 1.1.1.100), encoded by scaffold00007_168353_167583.
- H+ + Malonyl-acyl-carrierprotein- + Hexadecenoyl-ACP => CO2 + ACP + 3-oxo-cis-vacc-11-enoyl-[acyl-carrier protein] in the cytosol. 3-oxoacyl-[acyl-carrier-protein] synthase (n-C18:1) (EC 2.3.1.179, 2.3.1.41), encoded by scaffold00002_371458_372717 or scaffold00010_36186_34948 or scaffold00018_9878_8634.
- H+ + NADPH + 3-oxo-cis-vacc-11-enoyl-[acyl-carrier protein] <=> NADP + (R)-3-hydroxy-cis-vacc-11-enoyl-[acyl-carrier protein] in the cytosol. 3-oxoacyl-[acyl-carrier-protein] reductase (n-C18:1) (EC 1.1.1.100), encoded by scaffold00007_168353_167583.
- 12 H+ + 8 NADPH + 4 Malonyl-acyl-carrierprotein- + Iso-C6:0 ACP => 4 CO2 + 4 H2O + 8 NADP + 4 ACP + Iso-C14:0 ACP in the cytosol. b-ketoacyl synthetase (Iso-C14:0) (EC 2.3.1.179, 2.3.1.41), encoded by scaffold00002_371458_372717 or scaffold00010_36186_34948 or scaffold00018_9878_8634.
- 12 H+ + 8 NADPH + 4 Malonyl-acyl-carrierprotein- + Iso-C7:0 ACP => 4 CO2 + 4 H2O + 8 NADP + 4 ACP + iso-C15:0 ACP in the cytosol. b-ketoacyl synthetase (Iso-C15:0) (EC 2.3.1.179, 2.3.1.41), encoded by scaffold00002_371458_372717 or scaffold00010_36186_34948 or scaffold00018_9878_8634.
- 15 H+ + 10 NADPH + 5 Malonyl-acyl-carrierprotein- + Fatty Acid (n-C5:0 ACP) => 5 CO2 + 5 H2O + 10 NADP + 5 ACP + pentadecanoyl-ACP (n-C15:0ACP) in the cytosol. b-ketoacyl synthetase (C15:0) (EC 2.3.1.179, 2.3.1.41), encoded by scaffold00002_371458_372717 or scaffold00010_36186_34948 or scaffold00018_9878_8634.
- 15 H+ + 10 NADPH + 5 Malonyl-acyl-carrierprotein- + Iso-C6:0 ACP => 5 CO2 + 5 H2O + 10 NADP + 5 ACP + Iso-C16:0 ACP in the cytosol. b-ketoacyl synthetase (Iso-C16:0) (EC 2.3.1.179, 2.3.1.41), encoded by scaffold00002_371458_372717 or scaffold00010_36186_34948 or scaffold00018_9878_8634.
- 18 H+ + 12 NADPH + 6 Malonyl-acyl-carrierprotein- + Fatty Acid (n-C5:0 ACP) => 6 CO2 + 6 H2O + 12 NADP + 6 ACP + heptadecanoyl-ACP (n-C17:0ACP) in the cytosol. b-ketoacyl synthetase (C17:0) (EC 2.3.1.179, 2.3.1.41), encoded by scaffold00002_371458_372717 or scaffold00010_36186_34948 or scaffold00018_9878_8634.
- H+ + Malonyl-acyl-carrierprotein- => CO2 + Acetyl-ACP in the cytosol. MALONYL-ACPDECARBOX-RXN (EC 2.3.1.179, 2.3.1.41), encoded by scaffold00002_371458_372717 or scaffold00010_36186_34948 or scaffold00018_9878_8634.
- H+ + Malonyl-acyl-carrierprotein- + Acetyl-ACP => CO2 + Acetoacetyl-ACP + ACP in the cytosol. Acyl-[acyl-carrier-protein]:malonyl-[acyl-carrier-protein] C-acyltransferase (decarboxylating) (EC 2.3.1.179, 2.3.1.41), encoded by scaffold00002_371458_372717 or scaffold00010_36186_34948 or scaffold00018_9878_8634. KEGG R04355; MetaNetX MNXR100912.

Subsystem: streptorubin B biosynthesis